One subsystem of Path2Models BMID000000141560, a genome-scale metabolic model of Bacillus anthracis (strain CDC 684 / NRRL 3495): 13 reactions and 17 genes.
The model assigns no subsystems; reactions are grouped by the KEGG pathway of their KEGG reaction, so a group may be only a fragment of its pathway. Arrows are two-way because the pipeline did not curate directions.

reaction | equation | compartment | EC | gene rule | PMID
ATP:(R)-glycerate 3-phosphotransferase | H(+) + 3-phospho-D-glycerate + ADP <=> D-glycerate + ATP | intracellular | 2.7.1.31 | BAMEG_0183 or BAMEG_2386 | -
D-Glyceraldehyde:NAD+ oxidoreductase | H2O + D-glyceraldehyde + NAD(+) <=> 2 H(+) + NADH(2-) + D-glycerate | intracellular | 1.2.1.3 | BAMEG_1021 or BAMEG_1765 or BAMEG_3300 | -
triacylglycerol acylhydrolase | H2O + a triacylglycerol <=> H(+) + 1,2-diacyl-sn-glycerol + fatty acid anion | intracellular | 3.1.1.3, 3.1.1.34, 3.1.1.79 | BAMEG_1988 or BAMEG_5151 | -
UDPglucose:1,2-diacylglycerol 3-D-glucosyltransferase | H(+) + UDP + 3-D-Glucosyl-1,2-diacylglycerol <=> UDP-D-glucose(2-) + 1,2-diacyl-sn-glycerol | intracellular | 2.4.1.157 | BAMEG_4095 | -
1,2-diacyl-sn-glycerol acylhydrolase | H2O + 1,2-diacyl-sn-glycerol <=> H(+) + a monoacylglycerol + fatty acid anion | intracellular | 3.1.1.-, 3.1.1.3, 3.1.1.79 | BAMEG_1988 or BAMEG_5151 | -
ATP:1,2-diacylglycerol 3-phosphotransferase | H(+) + a 1,2-diacylglycerol-3-phosphate + ADP <=> ATP + 1,2-diacyl-sn-glycerol | intracellular | 2.7.1.107 | BAMEG_4564 | -
1,2-diacyl-sn-glycerol 3-phosphate phosphohydrolase | 1,2-diacyl-sn-glycerol + phosphate <=> a 1,2-diacylglycerol-3-phosphate + H2O | intracellular | 3.1.3.4, 3.1.3.81 | BAMEG_4564 | -
acyl-CoA:1-acyl-sn-glycerol-3-phosphate 2-O-acyltransferase | a 1,2-diacylglycerol-3-phosphate + CoA <=> 1-acyl-sn-glycerol 3-phosphate + acyl-CoA | intracellular | 2.3.1.51 | BAMEG_0241 or BAMEG_2354 | -
acyl-CoA:sn-glycerol-3-phosphate 1-O-acyltransferase | CoA + 1-acyl-sn-glycerol 3-phosphate <=> acyl-CoA + sn-glycerol 3-phosphate(2-) | intracellular | 2.3.1.15 | BAMEG_0640 or BAMEG_0969 or BAMEG_1251 | -
acyl-CoA:1,2-diacyl-sn-glycerol O-acyltransferase | CoA + a triacylglycerol <=> acyl-CoA + 1,2-diacyl-sn-glycerol | intracellular | 2.3.1.20 | BAMEG_1988 or BAMEG_5151 | -
ATP:glycerol 3-phosphotransferase | H(+) + sn-glycerol 3-phosphate(2-) + ADP <=> ATP + alditol | intracellular | 2.7.1.30 | BAMEG_3544 | -
sn-glycerol-3-phosphate phosphohydrolase | H2O + sn-glycerol 3-phosphate(2-) <=> alditol + phosphate | intracellular | 3.1.3.21 | BAMEG_3544 | -
ATP:glycerone phosphotransferase | H(+) + ADP + glycerone phosphate <=> ATP + glycerone | intracellular | 2.7.1.29 | BAMEG_3604 or BAMEG_3606 | -

Subsystem: Glycerolipid metabolism